A KEGG organism pathway
Organism: Streptococcus agalactiae NGBS572 (Prokaryotes > Bacteria > Bacilli > Streptococcus)
Projected from a reference pathway through KEGG orthologs, so not all of it need apply to this organism.

## Reactions
- L-Aspartate => 4-Phospho-L-aspartate. ATP + L-Aspartate <=> ADP + 4-Phospho-L-aspartate (R00480, EC 2.7.2.4). Catalysed by aspartate kinase: EN73_01990.

## Other genes on the map
- EN73_05450: aspartate-semialdehyde dehydrogenase [K00133; EC 1.2.1.11]

Name of this pathway: Monobactam biosynthesis - Streptococcus agalactiae NGBS572
KEGG pathway sagg00261
Class: Metabolism > Biosynthesis of other secondary metabolites
